One subsystem of AGORA2 Cronobacter sakazakii ES713, a genome-scale metabolic model of Cronobacter sakazakii ES713, version 2.01: 33 reactions and 61 genes.

1. S-(2-Hydroxyacyl)glutathione hydrolase
   H2O + S-(2-Hydroxyacyl)glutathione <=> 2-Hydroxy carboxylate + Reduced glutathione  (cytosol)
   Genes: endA [WP_007849015.1]

2. Lactoylglutathione Lyase, EC 4.4.1.5
   Reduced glutathione + methylglyoxal => (R)-S-lactoylglutathionate(1-)  (cytosol)
   Genes: gloA [WP_004385022.1] or GS3_RS18210 or GS3_RS11780

3. Hydroxyacylglutathione Hydrolase, EC 3.1.2.6
   H2O + (R)-S-lactoylglutathionate(1-) => Reduced glutathione + H+ + D-lactate  (cytosol)
   Genes: (WP_004387417.1 or GS3_RS12830) or endA [WP_007849015.1]

4. D-Lactate dehydrogenase irreversible, EC 1.1.2.4, 1.1.2.5
   2 Ferricytochrome c + D-lactate => 2 Ferrocytochrome C + 2 H+ + Pyruvate  (cytosol)
   Genes: GS3_RS03025 or GS3_RS19525 or WP_015386498.1

5. 2-aceto-2-hydroxybutanoate synthase, EC 2.2.1.6
   2-Oxobutanoate + H+ + Pyruvate => (S)-2-Aceto-2-hydroxybutanoate + CO2  (cytosol)
   Genes: alsS [WP_007847733.1]

6. D-Lactate Dehydrogenase, EC 1.1.1.28
   D-lactate + NAD+ <=> H+ + NADH + Pyruvate  (cytosol)
   Genes: (GS3_RS19525 or WP_015386498.1 or GS3_RS03025) or (GS3_RS03025 or WP_015386498.1 or GS3_RS19525)

7. pyruvate formate lyase, EC 2.3.1.54
   CoA + Pyruvate => Acetyl-CoA + Formate  (cytosol)
   Genes: (GS3_RS16150 or GS3_RS01255 or GS3_RS19815) or (WP_007850469.1 or GS3_RS16145 or GS3_RS19810)

8. acetaldehyde dehydrogenase (acetylating), EC 1.2.1.10
   Acetaldehyde + CoA + NAD+ <=> Acetyl-CoA + H+ + NADH  (cytosol)
   Genes: GS3_RS20025

9. Acetyl-CoA:carbon-dioxide ligase (ADP-forming), EC 6.4.1.2
   Acetyl-CoA + Carboxybiotin-carboxyl-carrier protein => Holocarboxylase (biotin covalent bound to Lys residue of apoC) + Malonyl-CoA  (cytosol)
   Genes: GS3_RS10280 and GS3_RS02320

10. Pyruvate-flavodoxin oxidoreductase (EC 1.2.7.-), EC 1.2.7.1
   Acetyl-CoA + CO2 + Reduced ferredoxin <=> CoA + Oxidized ferredoxin + H+ + Pyruvate  (cytosol)
   Genes: GS3_RS19540

11. pyruvate oxidase, EC 1.2.2.2
   H2O + Pyruvate + Ubiquinone-8 => Acetate + CO2 + Ubiquinol-8  (cytosol)
   Genes: GS3_RS16035

12. acetate kinase, EC 2.7.2.1
   Acetate + ATP <=> Acetyl phosphate + ADP  (cytosol)
   Genes: GS3_RS02430 or ackA [WP_004387827.1]

13. acylphosphatase (2), EC 3.6.1.7
   Acetyl phosphate + H2O => Acetate + H+ + phosphate  (cytosol)
   Genes: GS3_RS16440

14. Pyrophosphate:acetate phosphotransferase
   Acetate + Diphosphate => Acetyl phosphate + phosphate  (cytosol)
   Genes: GS3_RS11720 or WP_004388677.1

15. phosphotransacetylase, EC 2.3.1.8
   Acetyl-CoA + phosphate <=> Acetyl phosphate + CoA  (cytosol)
   Genes: pta [WP_004387826.1] or GS3_RS02425

16. pyruvate decarboxylase, EC 4.1.1.1
   H+ + Pyruvate => Acetaldehyde + CO2  (cytosol)
   Genes: GS3_RS02060 or GS3_RS02060

17. pyruvate oxidase, EC 1.2.3.3
   H+ + O2 + phosphate + Pyruvate => Acetyl phosphate + CO2 + Hydrogen peroxide  (cytosol)
   Genes: GS3_RS01195 or WP_004386727.1

18. D-lactate dehydrogenase, EC 1.1.2.4
   D-lactate + Ubiquinone-8 => Pyruvate + Ubiquinol-8  (cytosol)
   Genes: WP_015386498.1 or GS3_RS19525 or GS3_RS03025

19. L-Citramalyl-CoA hydro-lyase
   (3S)-citramalyl-CoA(5-) <=> H2O + itaconyl-CoA(5-)  (cytosol)
   Genes: GS3_RS04190 or WP_004385991.1

20. aldehyde dehydrogenase (aminoacetaldehyde, nad[c]), EC 1.2.1.3
   Aminoacetaldehyde + H2O + NAD+ <=> Glycine + 2 H+ + NADH  (cytosol)
   Genes: WP_007850080.1 or WP_004388359.1 or gapA [WP_004386625.1] or GS3_RS19555 or WP_017384068.1

21. acetoin dehydrogenase, EC 1.1.1.5
   (R)-Acetoin + NAD+ => Diacetyl + H+ + NADH  (cytosol)
   Genes: GS3_RS02115

22. (R)-Acetoin racemase
   (R)-Acetoin <=> (S)-Acetoin  (cytosol)
   Genes: WP_004386577.1 or GS3_RS05565

23. 2-Oxogluterate synthase, EC 1.2.4.2, 1.8.1.4, 2.3.1.61
   CO2 + NADH + Succinyl-CoA => 2-Oxoglutarate + CoA + NAD+  (cytosol)
   Genes: GS3_RS15300

24. alcohol dehydrogenase (glycerol), EC 1.1.1.1
   D-Glyceraldehyde + H+ + NADH <=> Glycerol + NAD+  (cytosol)
   Genes: GS3_RS03800 or WP_007866174.1 or WP_004388073.1 or GS3_RS18850 or GS3_RS19550 or GS3_RS20025 or GS3_RS11635 or WP_004385373.1

25. Lactaldehyde Dehydrogenase, EC 1.2.1.22
   H2O + (S)-lactaldehyde + NAD+ => 2 H+ + L-lactate + NADH  (cytosol)
   Genes: GS3_RS03690 or GS3_RS19435

26. S lactate acetaldehyde lyase formate forming
   L-lactate => Acetaldehyde + Formate  (cytosol)
   Genes: GS3_RS11335

27. L-Lactate dehydrogenase, irreversible
   2 Ferricytochrome c + L-lactate => 2 Ferrocytochrome C + 2 H+ + Pyruvate  (cytosol)
   Genes: GS3_RS03645 or WP_004384922.1 or GS3_RS19080

28. L-Lactate dehydrogenase (ubiquinone), EC 1.1.2.3
   L-lactate + Ubiquinone-8 => Pyruvate + Ubiquinol-8  (cytosol)
   Genes: GS3_RS19080 or WP_004384922.1 or GS3_RS03645

29. L-Lactate dehydrogenase (menaquinone), EC 1.1.2.3
   L-lactate + Menaquinone 8 => Menaquinol 8 + Pyruvate  (cytosol)
   Genes: WP_004384922.1 or GS3_RS19080 or GS3_RS03645

30. Lactaldehyde reductase (glycolaldehyde)
   glycolaldehyde + H+ + NADH <=> 1,2-Ethanediol + NAD+  (cytosol)
   Genes: fucO [WP_004385152.1]

31. Malic Enzyme (NADP), EC 1.1.1.40
   L-malate + NADP+ => CO2 + NADPH + Pyruvate  (cytosol)
   Genes: GS3_RS01770

32. Methylglyoxal Synthase, EC 4.2.3.3
   Dihydroxyacetone phosphate => methylglyoxal + phosphate  (cytosol)
   Genes: GS3_RS16420 or mgsA [WP_004385417.1]

33. phosphoenolpyruvate carboxylase, EC 4.1.1.31
   CO2 + H2O + Phosphoenolpyruvate => H+ + Oxaloacetate + phosphate  (cytosol)
   Genes: WP_004385717.1 or GS3_RS03505

Subsystem: Pyruvate metabolism